Alanine, aspartate and glutamate metabolism in Deinococcus deserti (strain VCD115 / DSM 17065 / LMG 22923)
Subsystem of Path2Models BMID000000140386, a genome-scale metabolic model of Deinococcus deserti (strain VCD115 / DSM 17065 / LMG 22923). It holds 31 reactions and 61 genes.
The model assigns no subsystems; reactions are grouped by the KEGG pathway of their KEGG reaction, so a group may be only a fragment of its pathway. Arrows are two-way because the pipeline did not curate directions.

reaction | equation | compartment | EC | gene rule | PMID
MNXR55597_i: 5-phosphoribosylamine:diphosphate phospho-alpha-D-ribosyltransferase (glutamate-amidating) | H2O + L-glutamine zwitterion + 5-phosphoribosyl diphosphate ⇌ diphosphate(3-) + 5-phosphonato-D-ribosylaminium(1-) + L-glutamate | intracellular | 2.4.2.14 | Deide_21330 or MetaCyc_GHOM_2422_MONOMER | -
MNXR33037_i: hydrogen-carbonate:L-glutamine amido-ligase (ADP-forming, carbamate-phosphorylating) | H2O + 2 ATP + L-glutamine zwitterion + bicarbonate ⇌ 2 H(+) + carbamoyl phosphate(2-) + 2 ADP + L-glutamate + phosphate | intracellular | 6.3.5.5 | Deide_00700 or Deide_00810 or MetaCyc_GHOM_78_MONOMER or MetaCyc_GHOM_89_MONOMER | -
MNXR856_i: carbamoyl-phosphate:L-aspartate carbamoyltransferase | H(+) + N-carbamoyl-L-aspartate(2-) + phosphate ⇌ carbamoyl phosphate(2-) + L-aspartate(1-) | intracellular | 2.1.3.2 | Deide_18110 or MetaCyc_GHOM_2056_MONOMER | -
MNXR54990_i: IMP:L-aspartate ligase (GDP-forming) | H(+) + IMP(2-) + L-aspartate(1-) + GTP ⇌ 2 H(+) + GDP(2-) + N(6)-(1,2-dicarboxylatoethyl)-AMP(4-) + phosphate | intracellular | 6.3.4.4 | Deide_02690 or MetaCyc_GHOM_298_MONOMER | -
MNXR514_i: N6-(1,2-dicarboxyethyl)AMP AMP-lyase (fumarate-forming) | AMP + fumarate(2-) ⇌ N(6)-(1,2-dicarboxylatoethyl)-AMP(4-) | intracellular | 4.3.2.2 | Deide_16710 or MetaCyc_GHOM_1897_MONOMER | -
MNXR33036_i: L-aspartate:L-glutamine amido-ligase (AMP-forming) | H2O + ATP + L-glutamine zwitterion + L-aspartate(1-) ⇌ H(+) + diphosphate(3-) + AMP + L-asparagine zwitterion + L-glutamate | intracellular | 6.3.5.4 | Deide_20310 or Deide_01530 or Deide_20940 or Deide_20950 or MetaCyc_GHOM_2300_MONOMER | -
MNXR842_i: L-Asparagine amidohydrolase | NH4(+) + L-aspartate(1-) ⇌ L-asparagine zwitterion + H2O | intracellular | 3.5.1.1, 3.5.1.38, 3.5.5.4 | Deide_01530 or Deide_20310 or MetaCyc_GHOM_3413_MONOMER or MetaCyc_GHOM_179_MONOMER or MetaCyc_GHOM_495_MONOMER | -
MNXR844_i: L-aspartate:ammonia ligase (AMP-forming) | H(+) + diphosphate(3-) + AMP + L-asparagine zwitterion ⇌ NH4(+) + ATP + L-aspartate(1-) | intracellular | 6.3.1.1, 6.3.5.4 | Deide_01530 or Deide_20310 or MetaCyc_GHOM_2300_MONOMER | -
MNXR6487_i: aspartate racemase | D-aspartate(1-) ⇌ L-aspartate(1-) | intracellular | 5.1.1.13 | Deide_3p00370 or MetaCyc_GHOM_2703_MONOMER | -
MNXR863_i: L-Aspartic acid:oxygen oxidoreductase (deaminating) | H2O + dioxygen + L-aspartate(1-) ⇌ NH4(+) + hydrogen peroxide + oxaloacetate | intracellular | 1.4.3.15, 1.4.3.16, 1.4.3.2 | Deide_13550 | -
MNXR621_i: L-Alanine:NAD+ oxidoreductase (deaminating) | H2O + L-alanine zwitterion + NAD(+) ⇌ H(+) + NADH(2-) + NH4(+) + pyruvate | intracellular | 1.4.1.1 | Deide_18020 or Deide_11530 or MetaCyc_GHOM_2047_MONOMER | -
MNXR4909_i: Succinate-semialdehyde:NAD+ oxidoreductase | 2 H(+) + NADH(2-) + succinate(2-) ⇌ 4-oxobutanoate + H2O + NAD(+) | intracellular | 1.2.1.16, 1.2.1.24 | Deide_16070 | -
MNXR31608_i: L-glutamate:NAD+ oxidoreductase (transaminating) | H(+) + NADH(2-) + 2-oxoglutarate + L-glutamine zwitterion ⇌ NAD(+) + 2 L-glutamate | intracellular | 1.4.1.14 | Deide_20940 or Deide_20950 or Deide_14530 or Deide_18260 or Deide_18270 or Deide_20310 or MetaCyc_GHOM_2384_MONOMER or MetaCyc_GHOM_2385_MONOMER | -
MNXR32641_i: L-Aspartate:2-oxoglutarate aminotransferase | oxaloacetate + L-glutamate ⇌ 2-oxoglutarate + L-aspartate(1-) | intracellular | 2.6.1.1 | Deide_14530 or MetaCyc_GHOM_1659_MONOMER | -
MNXR31609_i: L-Glutamate:NADP+ oxidoreductase (transaminating) | H(+) + 2-oxoglutarate + L-glutamine zwitterion + NADPH ⇌ NADP(+) + 2 L-glutamate | intracellular | 1.4.1.13 | Deide_20940 or Deide_20950 or Deide_14530 or Deide_18260 or Deide_18270 or Deide_20310 or MetaCyc_GHOM_2384_MONOMER or MetaCyc_GHOM_2385_MONOMER | -
MNXR32818_i: L-glutamate:NAD+ oxidoreductase (deaminating) | H2O + NAD(+) + L-glutamate ⇌ H(+) + NADH(2-) + NH4(+) + 2-oxoglutarate | intracellular | 1.4.1.2, 1.4.1.3, 1.4.1.4 | Deide_18260 or Deide_18270 or Deide_14530 or Deide_20940 or Deide_20950 | -
MNXR33333_i: L-Glutamate:NADP+ oxidoreductase (deaminating) | H2O + NADP(+) + L-glutamate ⇌ H(+) + NH4(+) + 2-oxoglutarate + NADPH | intracellular | 1.4.1.13, 1.4.1.2, 1.4.1.3, 1.4.1.4 | Deide_18260 or Deide_18270 or Deide_14530 or Deide_20940 or Deide_20950 or MetaCyc_GHOM_2071_MONOMER or MetaCyc_GHOM_2072_MONOMER or MetaCyc_GHOM_2384_MONOMER or MetaCyc_GHOM_2385_MONOMER | -
MNXR30569_i: 4-aminobutanoate:2-oxoglutarate aminotransferase | 4-oxobutanoate + L-glutamate ⇌ 4-aminobutanoate + 2-oxoglutarate | intracellular | 2.6.1.19 | Deide_09040 or MetaCyc_GHOM_1027_MONOMER | -
MNXR22781_i: 4-aminobutyrate transaminase (pyruvate dependent) | 4-oxobutanoate + L-alanine zwitterion ⇌ 4-aminobutanoate + pyruvate | intracellular | 2.6.1.-, 2.6.1.96 | Deide_09040 | -
MNXR574_i: L-Alanine:glyoxylate aminotransferase | pyruvate + glycine ⇌ L-alanine zwitterion + glyoxylate | intracellular | 2.6.1.44 | Deide_11530 or Deide_18020 | -
MNXR32635_i: L-Alanine:2-oxoglutarate aminotransferase | pyruvate + L-glutamate ⇌ 2-oxoglutarate + L-alanine zwitterion | intracellular | 2.6.1.2 | Deide_11530 or Deide_18020 or Deide_14530 | -
MNXR14595_i: L-alanine:oxaloacetate aminotransferase | pyruvate + L-aspartate(1-) ⇌ L-alanine zwitterion + oxaloacetate | intracellular | 2.6.1.12 | Deide_11530 or Deide_18020 | -
MNXR32767_i: L-Glutamate:ammonia ligase (ADP-forming) | H(+) + L-glutamine zwitterion + ADP + phosphate ⇌ NH4(+) + ATP + L-glutamate | intracellular | 6.3.1.2 | Deide_12570 or Deide_12580 or Deide_3p00760 or MetaCyc_GHOM_2763_MONOMER or MetaCyc_GHOM_1428_MONOMER or MetaCyc_GHOM_1429_MONOMER | -
MNXR32068_i: (S)-1-pyrroline-5-carboxylate:NAD+ oxidoreductase | 2 H2O + (S)-1-pyrroline-5-carboxylate + NAD(+) ⇌ H(+) + NADH(2-) + L-glutamate | intracellular | 1.5.1.-, 1.5.1.12 | Deide_13670 or Deide_13850 | -
MNXR32829_i: (S)-1-pyrroline-5-carboxylate:NADP+ oxidoreductase | 2 H2O + (S)-1-pyrroline-5-carboxylate + NADP(+) ⇌ H(+) + NADPH + L-glutamate | intracellular | 1.5.1.12 | Deide_13670 or Deide_13850 or MetaCyc_GHOM_1560_MONOMER or MetaCyc_GHOM_1580_MONOMER | -
MNXR37162_i: L-glutamine:D-fructose-6-phosphate isomerase (deaminating) | L-glutamine zwitterion + beta-D-fructofuranose 6-phosphate(2-) ⇌ 2-ammonio-2-deoxy-D-glucopyranose 6-phosphate(1-) + L-glutamate | intracellular | 2.6.1.16 | Deide_21520 or Deide_3p01062 or Deide_02290 or MetaCyc_GHOM_2801_MONOMER or MetaCyc_GHOM_2443_MONOMER | -
MNXR32746_i: L-Glutamine amidohydrolase | H2O + L-glutamine zwitterion ⇌ NH4(+) + L-glutamate | intracellular | 1.4.1.13, 1.4.7.1, 3.5.1.2, 3.5.1.38, 4.3.3.6, 6.3.5.4, 6.3.5.5 | Deide_12570 or Deide_12580 or Deide_3p00760 or MetaCyc_GHOM_78_MONOMER or MetaCyc_GHOM_89_MONOMER or MetaCyc_GHOM_760_MONOMER or MetaCyc_GHOM_1318_MONOMER or MetaCyc_GHOM_2300_MONOMER or MetaCyc_GHOM_2384_MONOMER or MetaCyc_GHOM_2385_MONOMER | -
MNXR6370_i: Carbon-dioxide:ammonia ligase (ADP-forming,carbamate-phosphorylating) | 3 H(+) + carbamoyl phosphate(2-) + 2 ADP + phosphate ⇌ CO(2) + NH4(+) + H2O + 2 ATP | intracellular | 6.3.4.16 | MetaCyc_GHOM_78_MONOMER or MetaCyc_GHOM_89_MONOMER | -
MNXR4910_i: Succinate-semialdehyde:NADP+ oxidoreductase | 2 H(+) + succinate(2-) + NADPH ⇌ 4-oxobutanoate + H2O + NADP(+) | intracellular | 1.2.1.16, 1.2.1.79 | Deide_16070 or MetaCyc_GHOM_1827_MONOMER | -
MNXR783_i: L-Citrulline:L-aspartate ligase (AMP-forming) | H(+) + diphosphate(3-) + AMP + (N(omega)-L-arginino)succinate(1-) ⇌ L-citrulline zwitterion + ATP + L-aspartate(1-) | intracellular | 6.3.4.5 | Deide_00720 or MetaCyc_GHOM_80_MONOMER | -
MNXR782_i: 2-(Nomega-L-arginino)succinate arginine-lyase (fumarate-forming) | L-argininium(1+) + fumarate(2-) ⇌ (N(omega)-L-arginino)succinate(1-) | intracellular | 4.3.2.1 | Deide_00760 or Deide_1p00670 or MetaCyc_GHOM_3087_MONOMER or MetaCyc_GHOM_84_MONOMER | -

Genes: Deide_21330, MetaCyc_GHOM_2422_MONOMER, Deide_16710, MetaCyc_GHOM_1897_MONOMER, Deide_02690, MetaCyc_GHOM_298_MONOMER, Deide_00700, Deide_00810, MetaCyc_GHOM_78_MONOMER, MetaCyc_GHOM_89_MONOMER, Deide_18110, MetaCyc_GHOM_2056_MONOMER, Deide_20310, Deide_01530, Deide_20940, Deide_20950, MetaCyc_GHOM_2300_MONOMER, MetaCyc_GHOM_3413_MONOMER, MetaCyc_GHOM_179_MONOMER, MetaCyc_GHOM_495_MONOMER, Deide_3p00370, MetaCyc_GHOM_2703_MONOMER, Deide_13550, Deide_14530, MetaCyc_GHOM_1659_MONOMER, Deide_00720, MetaCyc_GHOM_80_MONOMER, Deide_00760, Deide_1p00670, MetaCyc_GHOM_3087_MONOMER, MetaCyc_GHOM_84_MONOMER, Deide_11530, Deide_18020, MetaCyc_GHOM_2047_MONOMER, Deide_16070, MetaCyc_GHOM_1827_MONOMER, Deide_18260, Deide_18270, MetaCyc_GHOM_2384_MONOMER, MetaCyc_GHOM_2385_MONOMER, MetaCyc_GHOM_2071_MONOMER, MetaCyc_GHOM_2072_MONOMER, Deide_09040, MetaCyc_GHOM_1027_MONOMER, Deide_12570, Deide_12580, Deide_3p00760, MetaCyc_GHOM_2763_MONOMER, MetaCyc_GHOM_1428_MONOMER, MetaCyc_GHOM_1429_MONOMER, Deide_13670, Deide_13850, MetaCyc_GHOM_1560_MONOMER, MetaCyc_GHOM_1580_MONOMER, Deide_21520, Deide_3p01062, Deide_02290, MetaCyc_GHOM_2801_MONOMER, MetaCyc_GHOM_2443_MONOMER, MetaCyc_GHOM_760_MONOMER, MetaCyc_GHOM_1318_MONOMER